Lactobacillus plantarum strain SF15C (Tjmoutinho/Lactobacillus): Peptidoglycan biosynthesis
Organism: Lactiplantibacillus plantarum
7 reactions and 5 genes.
The model file names no subsystems; reactions are grouped by the subsystem or pathway that their identifiers have in BiGG, VMH, KEGG or MetaCyc, so a group may be only a fragment of its pathway.

1. UDP-N-acetylmuramoyl-L-alanyl-D-glutamate:L-lysine gamma-ligase (ADP-forming), EC 6.3.2.7
   ATP + L-Lysine + UDP-N-acetylmuramoyl-L-alanyl-D-glutamate <=> ADP + Phosphate + H+ + UDP-N-acetylmuramoyl-L-alanyl-D-glutamyl-L-lysine  (cytosol)
   Genes: 1590_._595_._peg_._1846

2. Undecaprenyl-diphosphate phosphohydrolase, EC 3.6.1.27
   H2O + Bactoprenyl diphosphate => Phosphate + 2 H+ + Undecaprenylphosphate  (cytosol)
   Genes: 1590_._595_._peg_._301

3. UDPMurAc(oyl-L-Ala-D-gamma-Glu-L-Lys-D-Ala-D-Ala):undecaprenyl-phosphate phospho-N-acetylmuramoyl-pentapeptide-transferase, EC 2.7.8.13
   Undecaprenylphosphate + UDPMurAc(oyl-L-Ala-D-gamma-Glu-L-Lys-D-Ala-D-Ala) <=> UMP + MurAc(oyl-L-Ala-D-gamma-Glu-L-Lys-D-Ala-D-Ala)-diphospho- undecaprenol  (cytosol)
   Genes: 1590_._595_._peg_._1153

4. UDP-N-acetylmuramoyl-L-alanyl-gamma-D-glutamyl-meso-2,6-diaminopimeloyl-D-alanyl-D-alanine:undecaprenyl-phosphate phospho-N-acetylmuramoyl-pentapeptide-transferase, EC 2.7.8.13
   Undecaprenylphosphate + UDP-N-acetylmuramoyl-L-alanyl-D-glutamyl-6-carboxy-L-lysyl-D-alanyl- D-alanine <=> UMP + Undecaprenyl-diphospho-N-acetylmuramoyl-L-alanyl-D-glutamyl-meso-2-6-diaminopimeloyl-D-alanyl-D-alanine  (cytosol)
   Genes: 1590_._595_._peg_._1153

5. UDP-N-acetyl-D-glucosamine:undecaprenyl-diphospho-N-acetylmuramoyl-L-alanyl-gamma-D-glutamyl-meso-2,6-diaminopimeloyl-D-alanyl-D-alanine 4-beta-N-acetylglucosaminlytransferase, EC 2.4.1.227
   UDP-N-acetylglucosamine + Undecaprenyl-diphospho-N-acetylmuramoyl-L-alanyl-D-glutamyl-meso-2-6-diaminopimeloyl-D-alanyl-D-alanine <=> UDP + Undecaprenyl-diphospho-N-acetylmuramoyl--N-acetylglucosamine-L-ala-D-glu-meso-2-6-diaminopimeloyl-D-ala-D-ala  (cytosol)
   Genes: 1590_._595_._peg_._1155

6. UDP-N-acetyl-D-glucosamine:N-acetyl-alpha-D-muramyl(oyl-L-Ala-gamma-D-Glu-L-Lys-D-Ala-D-Ala)-diphosphoundecaprenol 4-beta-N-acetylglucosaminlytransferase, EC 2.4.1.227
   UDP-N-acetylglucosamine + MurAc(oyl-L-Ala-D-gamma-Glu-L-Lys-D-Ala-D-Ala)-diphospho- undecaprenol <=> UDP + Undecaprenyl-diphospho-N-acetylmuramoyl-(N-acetylglucosamine)-L-alanyl-gamma-D-glutamyl-L-lysyl-D-alanyl-D-alanine  (cytosol)
   Genes: 1590_._595_._peg_._1155

7. Undecaprenyl-diphospho-N-acetylmuramoyl-(N-acetylglucosamine)-L-alanyl-gamma-D-glutamyl-L-lysyl-D-alanyl-D-alanine:ammonia ligase (ADP-forming), EC 6.3.5.-
   ATP + NH3 + Undecaprenyl-diphospho-N-acetylmuramoyl-(N-acetylglucosamine)-L-alanyl-gamma-D-glutamyl-L-lysyl-D-alanyl-D-alanine => ADP + Phosphate + H+ + Undecaprenyl-diphospho-N-acetylmuramoyl-(N-acetylglucosamine)-L-alanyl-D-isoglutaminyl-L-lysyl-D-alanyl-D-alanine  (cytosol)
   Genes: 1590_._595_._peg_._1856

Genes: 1590_._595_._peg_._1155, 1590_._595_._peg_._1153, 1590_._595_._peg_._1846, 1590_._595_._peg_._1856, 1590_._595_._peg_._301